AGORA2 Salmonella enterica subsp enterica serovar Enteritidis str 22510 1: Purine catabolism
Organism: Salmonella enterica subsp enterica serovar Enteritidis str 22510 1
13 reactions and 12 genes.

1. 5aizc decarboxylase, EC 4.1.1.21
   5-amino-1-(5-phospho-D-ribosyl)imidazole-4-carboxylate + H+ -> 5-amino-1-(5-phospho-D-ribosyl)imidazole + CO2  (cytosol)
   Genes: (SEEE5101_RS31525 and SEEE5101_RS31530) or SEEE5101_RS31525 or SEEE5101_RS31530
   MetaNetX MNXR81638

2. Adenosine Deaminase, EC 3.5.4.4
   Adenosine + H2O + H+ -> Inosine + Ammonium  (cytosol)
   Genes: SEEE5101_RS35660
   Rhea 24411; KEGG R01560; MetaNetX MNXR95432

3. Purine-Nucleoside Phosphorylase (Inosine), EC 2.4.2.1, 2.4.2.15
   Inosine + phosphate <-> Hypoxanthine + alpha-D-Ribose 1-phosphate  (cytosol)
   Genes: SEEE5101_RS26400 or SEEE5101_RS37550
   Rhea 27649; KEGG R01863; MetaNetX MNXR103347

4. Purine-Nucleoside Phosphorylase (Deoxyinosine), EC 2.4.2.1, 2.4.2.4
   Deoxyinosine + phosphate <-> 2-Deoxy-D-ribose 1-phosphate + Hypoxanthine  (cytosol)
   Genes: SEEE5101_RS26400 or SEEE5101_RS37550
   Rhea 27753; KEGG R02748; MetaNetX MNXR103348

5. Purine-Nucleoside Phosphorylase (Deoxyadenosine), EC 2.4.2.1
   2-deoxyadenosine + phosphate <-> 2-Deoxy-D-ribose 1-phosphate + Adenine  (cytosol)
   Genes: SEEE5101_RS26400 or SEEE5101_RS37550
   Rhea 27745; KEGG R02557; MetaNetX MNXR103344

6. Purine-Nucleoside Phosphorylase (Deoxyguanosine), EC 2.4.2.1, 2.4.2.4
   Deoxyguanosine + phosphate <-> 2-Deoxy-D-ribose 1-phosphate + Guanine  (cytosol)
   Genes: SEEE5101_RS26400 or SEEE5101_RS37550
   Rhea 27741; KEGG R01969; MetaNetX MNXR103346

7. Purine-Nucleoside Phosphorylase (Guanosine), EC 2.4.2.1, 2.4.2.15
   Guanosine + phosphate <-> Guanine + alpha-D-Ribose 1-phosphate  (cytosol)
   Genes: SEEE5101_RS26400 or SEEE5101_RS37550
   Rhea 13236; KEGG R02147; MetaNetX MNXR103345

8. adenosine hydrolase, EC 3.2.2.8
   Adenosine + H2O -> Adenine + D-ribose  (cytosol)
   Genes: SEEE5101_RS26780
   MetaNetX MNXR68287

9. allantoinase, EC 3.5.2.5
   Allantoin + H2O -> allantoate + H+  (cytosol)
   Genes: SEEE5101_RS31475
   MetaNetX MNXR81659

10. 5-Nucleotidase (IMP), EC 3.1.3.5, 3.1.3.99
   H2O + IMP -> Inosine + phosphate  (cytosol)
   Genes: SEEE5101_RS43205 or SEEE5101_RS26685
   Rhea 27721; KEGG R01126; MetaNetX MNXR102030

11. ureidoglycolate dehydrogenase, EC 1.1.1.154
   NAD+ + (-)-Ureidoglycolate -> H+ + NADH + Oxalureate  (cytosol)
   Genes: SEEE5101_RS31500
   MetaNetX MNXR5296

12. (S)-urdglyc[c]:nad[c]P+ oxidoreductase, EC 1.1.1.154
   NADP+ + (-)-Ureidoglycolate <-> H+ + NADPH + Oxalureate  (cytosol)
   Genes: SEEE5101_RS31500
   MetaNetX MNXR6856

13. xanthine phosphoribosyltransferase, EC 2.4.2.22, 2.4.2.8
   5-Phospho-alpha-D-ribose 1-diphosphate + Xanthine -> Diphosphate + Xanthosine 5-phosphate  (cytosol)
   Genes: SEEE5101_RS33620 or SEEE5101_RS30460
   KEGG R02142; MetaNetX MNXR105243